Taurine and hypotaurine metabolism in Listeria monocytogenes serotype 4a (strain L99)
Subsystem of Path2Models BMID000000142787, a genome-scale metabolic model of Listeria monocytogenes serotype 4a (strain L99). It holds 6 reactions and 10 genes.
The model assigns no subsystems; reactions are grouped by the KEGG pathway of their KEGG reaction, so a group may be only a fragment of its pathway. Arrows are two-way because the pipeline did not curate directions.

1. L-Alanine:NAD+ oxidoreductase (deaminating) (MNXR621_i), EC 1.4.1.1
   H2O + L-alanine zwitterion + NAD(+) ⇌ H(+) + NADH(2-) + NH4(+) + pyruvate  (intracellular)
   Genes: lmo4a_1635

2. L-glutamate:NAD+ oxidoreductase (deaminating) (MNXR32818_i), EC 1.4.1.2, 1.4.1.3, 1.4.1.4
   H2O + NAD(+) + L-glutamate ⇌ H(+) + NADH(2-) + NH4(+) + 2-oxoglutarate  (intracellular)
   Genes: lmo4a_0575 or lmo4a_1788 or lmo4a_1789 or lmo4a_1954

3. acetyl-CoA:phosphate acetyltransferase (MNXR4502_i), EC 2.3.1.8
   CoA + acetyl phosphate(2-) ⇌ acetyl-CoA(4-) + phosphate  (intracellular)
   Genes: lmo4a_2163

4. 3-Sulfo-L-alanine carboxy-lyase (taurine-forming) (MNXR3211_i), EC 4.1.1.-, 4.1.1.15, 4.1.1.29
   H(+) + L-cysteate(1-) ⇌ CO(2) + taurine  (intracellular)
   Genes: lmo4a_2362 or lmo4a_2435

5. 3-Sulfino-L-alanine carboxy-lyase (MNXR215_i), EC 4.1.1.15, 4.1.1.29
   H(+) + 3-sulfino-L-alanine ⇌ CO(2) + hypotaurine zwitterion  (intracellular)
   Genes: lmo4a_2362 or lmo4a_2435

6. ATP:acetate phosphotransferase (MNXR390_i), EC 2.7.2.1, 2.7.2.15
   acetyl phosphate(2-) + ADP ⇌ acetate + ATP  (intracellular)
   Genes: lmo4a_1151 or lmo4a_1637